Pyruvate metabolism in Nonlabens dokdonensis (strain DSM 17205 / KCTC 12402 / DSW-6)
Subsystem of Path2Models BMID000000142104, a genome-scale metabolic model of Nonlabens dokdonensis (strain DSM 17205 / KCTC 12402 / DSW-6). It holds 27 reactions and 28 genes.
The model assigns no subsystems; reactions are grouped by the KEGG pathway of their KEGG reaction, so a group may be only a fragment of its pathway. Arrows are two-way because the pipeline did not curate directions.

reaction | equation | compartment | EC | gene rule | PMID
Acetyl-CoA:acetyl-CoA C-acetyltransferase | CoA + acetoacetyl-CoA(4-) <=> 2 acetyl-CoA(4-) | intracellular | 2.3.1.16, 2.3.1.9 | DDD_2603 | -
acetyl-CoA:enzyme N6-(dihydrolipoyl)lysine S-acetyltransferase | dihydrolipoylprotein + acetyl-CoA(4-) <=> CoA + [Dihydrolipoyllysine-residue acetyltransferase] S-acetyldihydrolipoyllysine | intracellular | 2.3.1.12 | DDD_2016 or DDD_1031 or DDD_2015 or DDD_2157 or DDD_3568 | -
R03270 | H(+) + [Dihydrolipoyllysine-residue acetyltransferase] S-acetyldihydrolipoyllysine + Thiamine diphosphate <=> 2-Hydroxyethyl-ThPP + Enzyme N6-(lipoyl)lysine | intracellular | 1.2.4.1 | DDD_1031 or DDD_2015 or DDD_2016 or DDD_2157 or DDD_3568 | -
pyruvate:thiamin diphosphate acetaldehydetransferase (decarboxylating) | H(+) + H(+) + pyruvate + Thiamine diphosphate <=> CO(2) + 2-Hydroxyethyl-ThPP | intracellular | 1.2.4.1, 2.2.1.6, 4.1.1.1 | DDD_1031 or DDD_2015 or DDD_2016 or DDD_2157 or DDD_3568 | -
ATP:oxaloacetate carboxy-lyase (transphosphorylating;phosphoenolpyruvate-forming) | CO(2) + ADP + phosphoenolpyruvate <=> ATP + oxaloacetate | intracellular | 4.1.1.49 | DDD_1064 or DDD_3148 | -
(S)-malate:NAD+ oxidoreductase | H(+) + NADH(2-) + oxaloacetate <=> NAD(+) + (S)-malate | intracellular | 1.1.1.299, 1.1.1.37, 1.1.1.38 | DDD_0422 | -
(S)-malate hydro-lyase (fumarate-forming) | H2O + fumarate(2-) <=> (S)-malate | intracellular | 4.2.1.2 | DDD_3398 | -
(S)-Malate:NADP+ oxidoreductase(oxaloacetate-decarboxylating) | CO(2) + pyruvate + NADPH <=> NADP(+) + (S)-malate | intracellular | 1.1.1.38, 1.1.1.39, 1.1.1.40, 4.1.1.3 | DDD_1077 | -
(S)-malate:NAD+ oxidoreductase (decarboxylating) | NAD(+) + (S)-malate <=> NADH(2-) + CO(2) + pyruvate | intracellular | 1.1.1.38, 1.1.1.39, 1.1.1.40, 4.1.1.3 | DDD_1077 | -
phosphate:oxaloacetate carboxy-lyase (adding phosphate;phosphoenolpyruvate-forming) | H(+) + oxaloacetate + phosphate <=> CO(2) + H2O + phosphoenolpyruvate | intracellular | 4.1.1.31 | DDD_3148 or DDD_1064 | -
pyruvate:ferredoxin 2-oxidoreductase (CoA-acetylating) | H(+) + CO(2) + reduced ferredoxin + acetyl-CoA(4-) <=> CoA + oxidized ferredoxin + pyruvate | intracellular | 1.2.7.-, 1.2.7.1 | DDD_1031 or DDD_2015 or DDD_2016 or DDD_2157 or DDD_3568 | -
ATP:pyruvate 2-O-phosphotransferase | pyruvate + ATP <=> H(+) + ADP + phosphoenolpyruvate | intracellular | 2.7.1.40 | DDD_1276 or DDD_3275 | -
NTP:pyruvate O2-phosphotransferase | pyruvate + ribonucleoside triphosphate <=> ribonucleoside diphosphate + phosphoenolpyruvate | intracellular | 2.7.1.40 | DDD_1276 | -
GTP:oxaloacetate carboxy-lyase (adding GTP;phosphoenolpyruvate-forming) | H(+) + oxaloacetate + GTP <=> CO(2) + GDP(2-) + phosphoenolpyruvate | intracellular | 4.1.1.32 | DDD_1064 or DDD_3148 | -
ITP:oxaloacetate carboxy-lyase (adding ITP; phosphoenolpyruvate-forming) | H(+) + CO(2) + phosphoenolpyruvate + IDP <=> ITP(3-) + oxaloacetate | intracellular | 4.1.1.32, 4.1.1.49 | DDD_1064 or DDD_3148 | -
(S)-malate:NADP+ oxidoreductase | H(+) + oxaloacetate + NADPH <=> NADP(+) + (S)-malate | intracellular | 1.1.1.299, 1.1.1.82 | DDD_0422 | -
ATP:pyruvate,water phosphotransferase | H2O + pyruvate + ATP <=> 2 H(+) + AMP + phosphoenolpyruvate + phosphate | intracellular | 2.7.9.2 | DDD_1276 | -
Acetyl-CoA:formate C-acetyltransferase | CoA + pyruvate <=> acetyl-CoA(4-) + formate | intracellular | 1.97.1.4, 2.3.1.54 | DDD_1031 or DDD_2015 or DDD_2016 or DDD_2157 or DDD_3568 | -
acetyl-CoA:phosphate acetyltransferase | CoA + acetyl phosphate(2-) <=> acetyl-CoA(4-) + phosphate | intracellular | 2.3.1.8 | DDD_0136 | -
acetyl adenylate:CoA acetyltransferase | H(+) + AMP + acetyl-CoA(4-) <=> CoA + acetyl AMP | intracellular | 6.2.1.1 | DDD_0481 | -
ATP:acetate adenylyltransferase | H(+) + acetate + ATP <=> diphosphate(3-) + acetyl AMP | intracellular | 6.2.1.1 | DDD_0481 | -
diphosphate:acetate phosphotransferase | acetyl phosphate(2-) + phosphate <=> diphosphate(3-) + acetate | intracellular | 2.7.2.12 | DDD_0137 | -
ATP:acetate phosphotransferase | acetyl phosphate(2-) + ADP <=> acetate + ATP | intracellular | 2.7.2.1, 2.7.2.15 | DDD_0137 | -
Acetate:CoA ligase (ADP-forming) | CoA + acetate + ATP <=> acetyl-CoA(4-) + ADP + phosphate | intracellular | 6.2.1.13 | DDD_0481 | -
Acetyl-CoA:carbon-dioxide ligase (ADP-forming) | H(+) + malonyl-CoA(5-) + ADP + phosphate <=> acetyl-CoA(4-) + ATP + bicarbonate | intracellular | 6.4.1.2 | DDD_0214 or DDD_1224 or DDD_1226 or DDD_1845 | -
enzyme N6-(dihydrolipoyl)lysine:NAD+ oxidoreductase | H(+) + NADH(2-) + Enzyme N6-(lipoyl)lysine <=> dihydrolipoylprotein + NAD(+) | intracellular | 1.8.1.4 | DDD_2157 or DDD_3568 or DDD_0453 or DDD_1715 or DDD_1716 or DDD_2200 or DDD_3159 or DDD_1031 or DDD_2015 or DDD_2016 | -
Succinate:ubiquinone oxidoreductase | succinate(2-) + Ubiquinone <=> Ubiquinol + fumarate(2-) | intracellular | 1.3.5.1 | DDD_1536 or DDD_1537 or DDD_1538 | -

Genes: DDD_1031, DDD_2015, DDD_2016, DDD_2157, DDD_3568, DDD_1276, DDD_3275, DDD_0453, DDD_1715, DDD_1716, DDD_2200, DDD_3159, DDD_1064, DDD_3148, DDD_3398, DDD_0422, DDD_2603, DDD_0136, DDD_0137, DDD_1077, DDD_0481, DDD_0214, DDD_1224, DDD_1226, DDD_1845, DDD_1536, DDD_1537, DDD_1538